Path2Models BMID000000142095: Fatty acid degradation
Organism: Lactobacillus helveticus R0052
3 reactions and 2 genes.
The model assigns no subsystems; reactions are grouped by the KEGG pathway of their KEGG reaction, so a group may be only a fragment of its pathway. Arrows are two-way because the pipeline did not curate directions.

1. butanoyl-CoA:acetyl-CoA C-butanoyltransferase, EC 2.3.1.155, 2.3.1.16, 2.3.1.9
   CoA + 3-oxohexanoyl-CoA <-> acetyl-CoA(4-) + butanoyl-CoA  (intracellular)
   Genes: R0052_08660
   KEGG R01177

2. Acetyl-CoA:acetyl-CoA C-acetyltransferase, EC 2.3.1.16, 2.3.1.9
   CoA + acetoacetyl-CoA(4-) <-> 2 acetyl-CoA(4-)  (intracellular)
   Genes: R0052_08660
   KEGG R00238

3. primary_alcohol:NAD+ oxidoreductase, EC 1.1.1.1, 1.1.1.71
   H(+) + NADH(2-) + aldehyde <-> NAD(+) + a primary alcohol  (intracellular)
   Genes: R0052_09445
   KEGG R00623, R07326